The Consensus Genome-Scale Metabolic Model of Yeast (hongzhonglu/digital_cell_course): genome-scale metabolic model of Saccharomyces cerevisiae S288C
File BY4741_Stressed_1784042160_C50_BY81.xml in the GitHub repository hongzhonglu/digital_cell_course.

The model has 2654 reactions, 2320 metabolites and 769 genes. Metabolites by compartment: cytoplasm 743, extracellular 278, mitochondrion 244, endoplasmic reticulum membrane 233, mitochondrial membrane 138, lipid particle 124, endoplasmic reticulum 102, cell envelope 87, nucleus 79, vacuolar membrane 78, Golgi membrane 62, Golgi 59, vacuole 49, peroxisome 44.

Subsystems (reactions, genes):
- Exchange reaction: 273, 0
- Glycerolipid metabolism: 205, 26
- Transport [c, e]: 195, 83
- SLIME reaction: 188, 0
- Glycerophospholipid metabolism: 161, 22
- Transport [c, m]: 107, 20
- Inositol phosphate metabolism: 105, 14
- Transport [erm, lp]: 78, 0
- Transport [c, erm]: 72, 3
- Purine metabolism: 69, 40
- Pyrimidine metabolism: 54, 27
- Transport [c, n]: 49, 0
- Transport [ce, erm]: 45, 1
- Transport [er, g]: 40, 0
- Transport [erm, vm]: 40, 0
- Transport [c, v]: 36, 14
- Transport [c, lp]: 34, 0
- Transport [c, ce]: 30, 5
- Transport [erm, mm]: 30, 0
- Steroid biosynthesis: 28, 15
- Glycine, serine and threonine metabolism: 28, 19
- Transport [c, p]: 28, 1
- Transport [c, er]: 26, 2
- Fatty acid biosynthesis: 25, 11
- Arginine and proline metabolism: 25, 14
- Glycolysis / gluconeogenesis: 25, 41
- tRNA metabolism: 24, 26
- Transport [erm, gm]: 24, 0
- Valine, leucine and isoleucine metabolism: 23, 12
- Phenylalanine, tyrosine and tryptophan biosynthesis: 20, 14
- Glutathione metabolism: 20, 29
- Biosynthesis of unsaturated fatty acids: 19, 4
- Cysteine and methionine metabolism: 18, 20
- Citrate cycle (TCA cycle): 17, 23
- Fatty acid ester pathway: 16, 20
- Pentose phosphate pathway: 15, 20
- Nicotinate and nicotinamide metabolism: 15, 11
- Transport [c, mm]: 15, 1
- Tryptophan metabolism: 14, 12
- Sphingolipid metabolism: 14, 5
- Transport [c, g]: 14, 3
- Transport [c, vm]: 13, 0
- Histidine metabolism: 12, 9
- Riboflavin metabolism: 12, 9
- Sulfur metabolism: 12, 11
- Complex alcohol metabolism: 12, 12
- Porphyrin and chlorophyll metabolism: 12, 15
- N-glycan biosynthesis: 12, 22
- Thiamine metabolism: 12, 8
- Dipeptidases: 12, 3
- Starch and sucrose metabolism: 11, 24
- Alanine, aspartate and glutamate metabolism: 11, 12
- Pyruvate metabolism: 11, 17
- Oxidative phosphorylation: 11, 54
- Fructose and mannose metabolism: 10, 10
- Alternate carbon metabolism: 10, 3
- Terpenoid backbone biosynthesis: 10, 9
- Sphingoglycolipid metabolism: 10, 3
- Pantothenate and coa biosynthesis: 9, 10
- Ubiquinone and other terpenoid-quinone biosynthesis: 9, 7
- Folate biosynthesis: 9, 7
- One carbon pool by folate: 9, 9
- Tyrosine metabolism: 9, 7
- Growth: 9, 0
- Lysine metabolism: 8, 13
- Vitamin b6 metabolism: 8, 4
- Arginine biosynthesis: 8, 7
- Transport [erm, n]: 8, 0
- Transport [vm, gm]: 8, 0
- Transport [vm, ce]: 8, 0
- Glyoxylate and dicarboxylate metabolism: 7, 3
- Butanoate metabolism: 6, 5
- Phenylalanine metabolism: 6, 10
- Pentose and glucuronate interconversions: 6, 2
- Arachidonic acid metabolism: 6, 1
- Nitrogen metabolism: 6, 2
- Transport [c, gm]: 6, 0
- Amino sugar and nucleotide sugar metabolism: 5, 7
- Galactose metabolism: 5, 2
- Transport [erm, er]: 5, 1
- Transport [m, mm]: 5, 1
- Transport [p, m]: 5, 0
- Beta-alanine metabolism: 4, 3
- Propanoate metabolism: 3, 2
- C5-branched dibasic acid metabolism: 3, 2
- Fatty acid degradation: 2, 1
- Carnitine metabolism: 2, 1
- Glycosylphosphatidylinositol (gpi)-anchor biosynthesis: 2, 2
- Superoxide metabolism: 2, 2
- Lipoic acid metabolism: 2, 1
- Ascorbate and aldarate metabolism: 2, 1
- Taurine and hypotaurine metabolism: 2, 0
- Biotin metabolism: 1, 0
- DNA repair: 1, 1
- Insect hormone biosynthesis: 1, 1

Biomass reaction biomass pseudoreaction: 55.3 ATP + 55.3 H2O + lipid + protein + carbohydrate + RNA + DNA + cofactor + ion => 55.3 ADP + biomass + 55.3 H+ + 55.3 phosphate